Transport in an organism or community that the file does not name
Subsystem of AP022324 (sDiegoMart/coralme), a genome-scale metabolic model of an organism or community that the file does not name. It holds 43 reactions and 57 genes.
The model file names no subsystems; reactions are grouped by the subsystem or pathway that their identifiers have in BiGG, VMH, KEGG or MetaCyc, so a group may be only a fragment of its pathway.

1. GLUt2rppirr
   H+ [periplasm] + L-Glutamate [periplasm] → L-Glutamate [cytosol] + H+ [cytosol]
   Genes: G_PA14_72340 [PPTS312_06050]

2. Glycine transport via ABC system (GLYabcpp)
   ATP [cytosol] + H2O [cytosol] + Glycine [periplasm] → ADP [cytosol] + Phosphate [cytosol] + H+ [cytosol] + Glycine [cytosol]
   Genes: G_PA14_14100 [PPTS312_46530]
   MetaNetX MNXR100367

3. GLYCLTt4pprev
   Sodium [periplasm] + Glycolate [periplasm] ⇌ Sodium [cytosol] + Glycolate [cytosol]
   Genes: G_PA14_22350 [PPTS312_17720]

4. Octadecanoate transport via proton symport (OCDCAt2pp)
   H+ [periplasm] + Octadecanoate (n-C18:0) [periplasm] → H+ [cytosol] + Octadecanoate (n-C18:0) [cytosol]
   Genes: G_PA14_27920 [PPTS312_21140]
   MetaNetX MNXR102142

5. Octadecenoate transport via proton symport (OCDCEAt2pp)
   H+ [periplasm] + Octadecenoate (n-C18:1) [periplasm] → H+ [cytosol] + Octadecenoate (n-C18:1) [cytosol]
   Genes: G_PA14_27920 [PPTS312_21140]
   MetaNetX MNXR102143

6. rJB00232, EC 3.6.3.32
   ATP [cytosol] + H2O [cytosol] + trans-4-Hydroxy-L-proline [extracellular space] ⇌ ADP [cytosol] + Phosphate [cytosol] + H+ [cytosol] + trans-4-Hydroxy-L-proline [cytosol]
   Genes: G_PA14_67270 [PPTS312_26830] and G_PA14_67280 [PPTS312_26840] and G_PA14_67300 [PPTS312_26850]

7. Dipeptide transport via ABC system (ala-gly) (rxn05542), EC 3.6.3.23, 3.A.1.5.-
   ATP [cytosol] + H2O [cytosol] + L-alanylglycine [extracellular space] → ADP [cytosol] + Phosphate [cytosol] + H+ [cytosol] + L-alanylglycine [cytosol]
   Genes: G_PA14_58440 [PPTS312_14000] and G_PA14_58450 [PPTS312_13990] and G_PA14_58470 [PPTS312_13980] and G_PA14_58490 [PPTS312_13970]

8. Dipeptide transport via ABC system (gly-glu) (rxn05534)
   ATP [cytosol] + H2O [cytosol] + gly-glu-L [extracellular space] → ADP [cytosol] + Phosphate [cytosol] + H+ [cytosol] + gly-glu-L [cytosol]
   Genes: G_PA14_58440 [PPTS312_14000] and G_PA14_58450 [PPTS312_13990] and G_PA14_58470 [PPTS312_13980] and G_PA14_58490 [PPTS312_13970]

9. Dipeptide transport via ABC system (gly-pro-L) (rxn05538), EC 3.A.1.5.-
   ATP [cytosol] + H2O [cytosol] + gly-pro-L [extracellular space] → ADP [cytosol] + Phosphate [cytosol] + H+ [cytosol] + gly-pro-L [cytosol]
   Genes: G_PA14_58440 [PPTS312_14000] and G_PA14_58450 [PPTS312_13990] and G_PA14_58470 [PPTS312_13980] and G_PA14_58490 [PPTS312_13970]

10. PQS release (rxn13924)
   2-heptyl-3-hydroxy-4-quinolone [cytosol] ⇌ 2-heptyl-3-hydroxy-4-quinolone [extracellular space]

11. phosphonate transport via ABC system (rxn13892), EC 2.7.8.37, 3.6.3.28
   ATP [cytosol] + H2O [cytosol] + Phosphonate [extracellular space] → ADP [cytosol] + Phosphate [cytosol] + H+ [cytosol] + Phosphonate [cytosol]
   Genes: G_PA14_21160 [PPTS312_13440] and G_PA14_21175 [PPTS312_13430] and G_PA14_21150 [PPTS312_13450] and G_PA14_21140 [PPTS312_13460]

12. MOPS transport via ABC system (rxn05620), EC 3.6.3.-
   ATP [cytosol] + H2O [cytosol] + MOPS [extracellular space] → ADP [cytosol] + Phosphate [cytosol] + H+ [cytosol] + MOPS [cytosol]
   Genes: (G_PA14_02330 [PPTS312_06840] and G_PA14_02340 [PPTS312_06850]) or (G_PA14_34770 [PPTS312_06410] and G_PA14_34780 [PPTS312_06420] and G_PA14_34790 [PPTS312_06430]) or (G_PA14_19570 [PPTS312_07180] and G_PA14_19580 [PPTS312_07190])

13. Alginate production outer membrane protein (rxn13920)
   Acetylated Alginate [cytosol] ⇌ Acetylated Alginate [extracellular space]
   Genes: G_PA14_18510 [PPTS312_46660]

14. rJB00285
   cis-2-Decenoic acid [cytosol] → cis-2-Decenoic acid [extracellular space]

15. L-methionine R-oxide transport via ABC system (rxn05614)
   ATP [cytosol] + H2O [cytosol] + L-methionine - R-oxide [extracellular space] → ADP [cytosol] + Phosphate [cytosol] + H+ [cytosol] + L-methionine - R-oxide [cytosol]
   Genes: G_PA14_34260 [PPTS312_06980] and G_PA14_34270 [PPTS312_06990] and G_PA14_34280 [PPTS312_07000]

16. THMtpp
   H+ [periplasm] + Thiamin [periplasm] ⇌ H+ [cytosol] + Thiamin [cytosol]
   Genes: G_PA14_05790 [PPTS312_37310] or G_PA14_06230 [PPTS312_21330]

17. THMPPtex
   Thiamine diphosphate [extracellular space] ⇌ Thiamine diphosphate [cytosol]

18. NADH16pp_q9, EC 1.6.5.3
   4 H+ [cytosol] + NADH [cytosol] + Ubiquinone-9 [cytosol] → NAD+ [cytosol] + 3 H+ [periplasm] + Ubiquinol-9 [cytosol]
   Genes: G_PA14_30020 [PPTS312_38070] and G_PA14_30010 [PPTS312_38080] and G_PA14_29990 [PPTS312_38090] and G_PA14_29980 [PPTS312_38100] and G_PA14_29970 [PPTS312_38110] and G_PA14_29940 [PPTS312_38120] and G_PA14_29930 [PPTS312_38130] and G_PA14_29920 [PPTS312_38140] and G_PA14_29900 [PPTS312_38150] and G_PA14_29890 [PPTS312_38160] and G_PA14_29880 [PPTS312_38170] and G_PA14_29860 [PPTS312_38180] and G_PA14_29850 [PPTS312_38190]
   MetaNetX MNXR101864

19. BTDD_SStex
   (2S,3S)-Butane-2,3-diol [extracellular space] ⇌ (2S,3S)-Butane-2,3-diol [periplasm]

20. BTDDtpp_SS
   (2S,3S)-Butane-2,3-diol [periplasm] ⇌ (2S,3S)-Butane-2,3-diol [cytosol]

21. BTDD_mesotex
   Meso-2,3-Butanediol [extracellular space] ⇌ Meso-2,3-Butanediol [periplasm]

22. BTDDtpp_meso
   Meso-2,3-Butanediol [periplasm] ⇌ Meso-2,3-Butanediol [cytosol]

23. Citrate-Mg2+:H+ symporter (rxn05214tppirr)
   H+ [periplasm] + Citrate [periplasm] + Magnesium [periplasm] → H+ [cytosol] + Citrate [cytosol] + Magnesium [cytosol]
   Genes: G_PA14_72170 [PPTS312_06150]

24. DODECtex
   n-Dodecane [extracellular space] ⇌ n-Dodecane [periplasm]

25. DODECtpp
   n-Dodecane [periplasm] ⇌ n-Dodecane [cytosol]

26. TETDECtex
   n-Tetradecane [extracellular space] ⇌ n-Tetradecane [periplasm]

27. TETDECtpp
   n-Tetradecane [periplasm] ⇌ n-Tetradecane [cytosol]

28. HEXDECtex
   n-Hexadecane [extracellular space] ⇌ n-Hexadecane [periplasm]

29. HEXDECtpp
   n-Hexadecane [periplasm] ⇌ n-Hexadecane [cytosol]

30. ACGLUtex
   N-Acetyl-L-glutamate [extracellular space] ⇌ N-Acetyl-L-glutamate [periplasm]

31. ACGLUtpp
   N-Acetyl-L-glutamate [periplasm] ⇌ N-Acetyl-L-glutamate [cytosol]

32. PYOH2tex
   reduced pyocyanin [cytosol] → reduced pyocyanin [extracellular space]

33. PYOtex
   pyocyanin [extracellular space] → pyocyanin [cytosol]

34. PCAtex
   phenazine-1-carboxylic acid [extracellular space] → phenazine-1-carboxylic acid [cytosol]

35. PCAH2tex
   reduced phenazine-1-carboxylic acid [cytosol] → reduced phenazine-1-carboxylic acid [extracellular space]

36. TYMtpp
   Tyramine [periplasm] ⇌ Tyramine [cytosol]

37. CIO3pp_q8, EC 1.10.3.-
   0.5 O2 [cytosol] + 3 H+ [cytosol] + Ubiquinol-8 [cytosol] → H2O [cytosol] + 3 H+ [periplasm] + Ubiquinone-8 [cytosol]
   Genes: G_PA14_13030 [PPTS312_47400] and G_PA14_13040 [PPTS312_47390] Closed in the default model.

38. CIO3pp_q9, EC 1.10.3.-
   0.5 O2 [cytosol] + 3 H+ [cytosol] + Ubiquinol-9 [cytosol] → H2O [cytosol] + 3 H+ [periplasm] + Ubiquinone-9 [cytosol]
   Genes: G_PA14_13030 [PPTS312_47400] and G_PA14_13040 [PPTS312_47390] Closed in the default model.

39. Transport of 23dhbzs (to cytosol) (23DHBSpp)
   2,3-dihydroxybenzoylserine [periplasm] → 2,3-dihydroxybenzoylserine [cytosol]

40. rJB00271, EC 1.10.2.2
   2 H+ [cytosol] + 2 Ferricytochrome c [cytosol] + Ubiquinol-9 [cytosol] ⇌ 2 H+ [periplasm] + 2 Ferrocytochrome c [cytosol] + Ubiquinone-9 [cytosol]
   Genes: G_PA14_57570 [PPTS312_46290] and G_PA14_57560 [PPTS312_46280] and G_PA14_57540 [PPTS312_46270]

41. CYTCBB4pp_1, EC 1.9.3.1
   0.5 O2 [cytosol] + 4 H+ [cytosol] + 2 Ferrocytochrome c [cytosol] → H2O [cytosol] + 4 H+ [periplasm] + 2 Ferricytochrome c [cytosol]
   Genes: G_PA14_44360 [PPTS312_39280] and G_PA14_44390 [PPTS312_39310] and G_PA14_44350 [PPTS312_39300] and G_PA14_44370 [PPTS312_39290] and G_PA14_72460 [PPTS312_05930] Closed in the default model.

42. CYTCBB4pp_2, EC 1.9.3.1
   0.5 O2 [cytosol] + 4 H+ [cytosol] + 2 Ferrocytochrome c [cytosol] → H2O [cytosol] + 4 H+ [periplasm] + 2 Ferricytochrome c [cytosol]
   Genes: G_PA14_44360 [PPTS312_39280] and G_PA14_44390 [PPTS312_39310] and G_PA14_44350 [PPTS312_39300] and G_PA14_44340 [PPTS312_39250] and G_PA14_72460 [PPTS312_05930] Closed in the default model.

43. CYTCAA6pp, EC 1.9.3.1
   0.5 O2 [cytosol] + 6 H+ [cytosol] + 2 Ferrocytochrome c [cytosol] → H2O [cytosol] + 6 H+ [periplasm] + 2 Ferricytochrome c [cytosol]
   Genes: G_PA14_01290 [PPTS312_05690] and G_PA14_01300 [PPTS312_05700] and G_PA14_01310 [PPTS312_05710] and G_PA14_01320 [PPTS312_05720] and G_PA14_72460 [PPTS312_05930] Closed in the default model.

Genes: G_PA14_72340, G_PA14_14100, G_PA14_22350, G_PA14_27920, G_PA14_67270, G_PA14_67280, G_PA14_67300, G_PA14_58440, G_PA14_58450, G_PA14_58470, G_PA14_58490, G_PA14_57570, G_PA14_57560, G_PA14_57540, G_PA14_21160, G_PA14_21175, G_PA14_21150, G_PA14_21140, G_PA14_02330, G_PA14_02340, G_PA14_34770, G_PA14_34780, G_PA14_34790, G_PA14_19570, G_PA14_19580, G_PA14_18510, G_PA14_34260, G_PA14_34270, G_PA14_34280, G_PA14_05790, G_PA14_06230, G_PA14_30020, G_PA14_30010, G_PA14_29990, G_PA14_29980, G_PA14_29970, G_PA14_29940, G_PA14_29930, G_PA14_29920, G_PA14_29900, G_PA14_29890, G_PA14_29880, G_PA14_29860, G_PA14_29850, G_PA14_72170, G_PA14_44360, G_PA14_44390, G_PA14_44350, G_PA14_44370, G_PA14_72460, G_PA14_44340, G_PA14_01290, G_PA14_01300, G_PA14_01310, G_PA14_01320, G_PA14_13030, G_PA14_13040